Cyanoamino acid metabolism in Rickettsia prowazekii str. Chernikova
Subsystem of Path2Models BMID000000141528, a genome-scale metabolic model of Rickettsia prowazekii str. Chernikova. It holds 6 reactions and 2 genes.
The model assigns no subsystems; reactions are grouped by the KEGG pathway of their KEGG reaction, so a group may be only a fragment of its pathway. Arrows are two-way because the pipeline did not curate directions.

1. 5,10-Methylenetetrahydrofolate:glycine hydroxymethyltransferase, EC 2.1.2.1
   (6R)-5,10-methylenetetrahydrofolate + H2O + glycine ⇌ L-serine + (6S)-5,6,7,8-tetrahydrofolate  (intracellular)
   Genes: glyA [M9W_03595]
   KEGG R00945

2. RXN-5341.c, EC 3.2.1.21
   H2O + linamarin ⇌ beta-D-glucose + 2-hydroxy-2-methylpropanenitrile  (intracellular)
   Genes: M9W_RS03565 [M9W_03385]
   KEGG R10040

3. RXN-9674.c, EC 3.2.1.21
   beta-D-glucose + (2R)-2-hydroxy-2-methylbutanenitrile ⇌ lotaustralin + H2O  (intracellular)
   Genes: M9W_RS03565 [M9W_03385]
   KEGG R10039

4. RXN-9588.c, EC 3.2.1.-, 3.2.1.21
   H2O + dhurrin ⇌ beta-D-glucose + (S)-4-hydroxymandelonitrile  (intracellular)
   Genes: M9W_RS03565 [M9W_03385]
   KEGG R10035

5. amygdalin beta-glucosidase, EC 3.2.1.117, 3.2.1.21
   H2O + (R)-amygdalin ⇌ (R)-prunasin + D-glucopyranose  (intracellular)
   Genes: M9W_RS03565 [M9W_03385]
   KEGG R02985

6. (R)-Prunasin beta-D-glucohydrolase, EC 3.2.1.118, 3.2.1.21
   H2O + (R)-prunasin ⇌ mandelonitrile + D-glucopyranose  (intracellular)
   Genes: M9W_RS03565 [M9W_03385]
   KEGG R02558